Cardiolipin Biosynthesis CL(18:4(6Z,9Z,12Z,15Z)/18:1(9Z)/14:0/20:5(5Z,8Z,11Z,14Z,17Z)) (SMP0297733)

Organism: Mus musculus
Category: Metabolite Pathway / Metabolic

Summary:
Cardiolipin (CL) is an important component of the inner mitochondrial membrane where it constitutes about 20% of the total lipid composition. It is essential for the optimal function of numerous enzymes that are involved in mitochondrial energy metabolism (Wikipedia). Cardiolipin biosynthesis occurs mainly in the mitochondria, but there also exists an alternative synthesis route for CDP-diacylglycerol that takes place in the endoplasmic reticulum. This second route may supplement this pathway. All membrane-localized enzymes are coloured dark green in the image. First, dihydroxyacetone phosphate (or glycerone phosphate) from glycolysis is used by the cytosolic enzyme glycerol-3-phosphate dehydrogenase [NAD(+)] to synthesize sn-glycerol 3-phosphate. Second, the mitochondrial outer membrane enzyme glycerol-3-phosphate acyltransferase esterifies an acyl-group to the sn-1 position of sn-glycerol 3-phosphate to form 1-acyl-sn-glycerol 3-phosphate (lysophosphatidic acid or LPA). Third, the enzyme 1-acyl-sn-glycerol-3-phosphate acyltransferase converts LPA into phosphatidic acid (PA or 1,2-diacyl-sn-glycerol 3-phosphate) by esterifying an acyl-group to the sn-2 position of the glycerol backbone. PA is then transferred to the inner mitochondrial membrane to continue cardiolipin synthesis. Fourth, magnesium-dependent phosphatidate cytidylyltransferase catalyzes the conversion of PA into CDP-diacylglycerol. Fifth, CDP-diacylglycerol--glycerol-3-phosphate 3-phosphatidyltransferase synthesizes phosphatidylglycerophosphate (PGP). Sixth, phosphatidylglycerophosphatase and protein-tyrosine phosphatase dephosphorylates PGP to form phosphatidylglycerol (PG). Last, cardiolipin synthase catalyzes the synthesis of cardiolipin by transferring a phosphatidyl group from a second CDP-diacylglycerol to PG. It requires a divalent metal cation cofactor.

References:
PMID 3027100, PMID 3755721, PMID 3015943, PMID 1721057, PMID 16682971, PMID 16141072